Path2Models BMID000000141610: Lysine degradation
Organism: Yersinia pestis bv. Antiqua (strain Angola)
7 reactions and 7 genes.
The model assigns no subsystems; reactions are grouped by the KEGG pathway of their KEGG reaction, so a group may be only a fragment of its pathway. Arrows are two-way because the pipeline did not curate directions.

1. (S)-3-Hydroxybutanoyl-CoA:NAD+ oxidoreductase (MNXR2899_i), EC 1.1.1.157, 1.1.1.211, 1.1.1.35
   H(+) + NADH(2-) + acetoacetyl-CoA(4-) <-> (S)-3-hydroxybutanoyl-CoA(4-) + NAD(+)  (intracellular)
   Genes: YpAngola_A0382 or YpAngola_A1912

2. (S)-3-Hydroxybutanoyl-CoA hydro-lyase (MNXR1863_i), EC 4.2.1.-, 4.2.1.116, 4.2.1.17, 4.2.1.55
   H2O + crotonoyl-CoA(4-) <-> (S)-3-hydroxybutanoyl-CoA(4-)  (intracellular)
   Genes: YpAngola_A0382 or YpAngola_A1912

3. 2-Oxoadipate:lipoamde 2-oxidoreductase(decarboxylating and acceptor-succinylating) (MNXR48472_i), EC 1.2.4.2
   2 H(+) + 2-oxoadipate(2-) + Enzyme N6-(lipoyl)lysine <-> CO(2) + [Dihydrolipoyllysine-residue succinyltransferase] S-glutaryldihydrolipoyllysine  (intracellular)
   Genes: YpAngola_A1384

4. Glutaryl-CoA:dihydrolipoamide S-succinyltransferase (MNXR15077_i), EC 2.3.1.61
   dihydrolipoylprotein + glutaryl-CoA(5-) <-> CoA + [Dihydrolipoyllysine-residue succinyltransferase] S-glutaryldihydrolipoyllysine  (intracellular)
   Genes: YpAngola_A1385

5. N2-citryl-N6-acetyl-N6-hydroxy-L-lysine:N6-acetyl-N6-hydroxy-L-lysine ligase (AMP-forming) (MNXR61345_i), EC 6.3.2.39
   H(+) + diphosphate(3-) + AMP + aerobactin <-> N(6)-acetyl-N(6)-hydroxy-L-lysine zwitterion + ATP + N(2)-citryl-N(6)-acetyl-N(6)-hydroxylysine  (intracellular)
   Genes: YpAngola_A0192

6. Acetyl-CoA:N6-hydroxy-L-lysine 6-acetyltransferase (MNXR7738_i), EC 2.3.1.102
   CoA + N(6)-acetyl-N(6)-hydroxy-L-lysine zwitterion <-> acetyl-CoA(4-) + N(6)-hydroxy-L-lysine zwitterion  (intracellular)
   Genes: YpAngola_A0191

7. L-lysine,NADPH:oxygen oxidoreductase (6-hydroxylating) (MNXR6565_i), EC 1.14.13.59
   H2O + N(6)-hydroxy-L-lysine zwitterion + NADP(+) <-> dioxygen + NADPH + L-lysinium(1+)  (intracellular)
   Genes: YpAngola_A3189

Genes: YpAngola_A0382, YpAngola_A1912, YpAngola_A1384, YpAngola_A0191, YpAngola_A3189, YpAngola_A1385, YpAngola_A0192